KBase model GCF_000237065.1: beta-Alanine metabolism
Organism: Pseudomonas ogarae
6 reactions and 27 genes.
The model file names no subsystems; reactions are grouped by the subsystem or pathway that their identifiers have in BiGG, VMH, KEGG or MetaCyc, so a group may be only a fragment of its pathway.

- NAD + CoA + 3-Oxopropanoate <-> NADH + CO2 + Acetyl-CoA in the cytosol. 3-Oxopropanoate:NAD+ oxidoreductase (decarboxylating, CoA-acetylating) (EC 1.2.1.18, 1.2.1.27), encoded by PSF113_RS33855 and PSF113_RS33920 and PSF113_RS42415.
- L-Alanine + 3-Oxopropanoate <-> Pyruvate + beta-Alanine in the cytosol. L-Alanine:3-oxopropanoate aminotransferase (EC 2.6.1.18), encoded by PSF113_RS58945 and PSF113_RS33850.
- NADH + 2 H+ + beta-Alanine <-> H2O + NAD + 3-Aminopropanal in the cytosol. 3-aminopropanal:NAD+ oxidoreductase (EC 1.2.1.-, 1.2.1.19, 1.2.1.3), encoded by PSF113_RS43415 and PSF113_RS42955 and PSF113_RS58650 and PSF113_RS54125 and PSF113_RS43200 and PSF113_RS47870 and PSF113_RS43565 and PSF113_RS56680 and PSF113_RS41140 and PSF113_RS44355 and PSF113_RS45460 and PSF113_RS59600 and PSF113_RS56795 and PSF113_RS42985 and PSF113_RS44260.
- ATP + beta-Alanine + Pantoate -> PPi + AMP + 2 H+ + PAN in the cytosol. (R)-Pantoate:beta-alanine ligase (AMP-forming) (EC 6.3.2.1), encoded by PSF113_RS55770 and PSF113_RS47705.
- 3-Hydroxypropanoyl-CoA <-> H2O + Acrylyl-CoA in the cytosol. 3-Hydroxypropionyl-CoA hydro-lyase (EC 4.2.1.116, 4.2.1.17), encoded by PSF113_RS31730 and PSF113_RS50625 and PSF113_RS47500 and PSF113_RS47690.
- L-Aspartate + H+ -> CO2 + beta-Alanine in the cytosol. L-aspartate 1-carboxy-lyase (beta-alanine-forming) (EC 4.1.1.11, 4.1.1.15), encoded by PSF113_RS55775.

Genes: PSF113_RS33855, PSF113_RS33920, PSF113_RS42415, PSF113_RS58945, PSF113_RS33850, PSF113_RS31730, PSF113_RS50625, PSF113_RS47500, PSF113_RS47690, PSF113_RS55775, PSF113_RS43415, PSF113_RS42955, PSF113_RS58650, PSF113_RS54125, PSF113_RS43200, PSF113_RS47870, PSF113_RS43565, PSF113_RS56680, PSF113_RS41140, PSF113_RS44355, PSF113_RS45460, PSF113_RS59600, PSF113_RS56795, PSF113_RS42985, PSF113_RS44260, PSF113_RS55770, PSF113_RS47705